28129.60 (emmamglass/Bacterial_Pathogens_GENRE_Database): Glutathione metabolism
Organism: Prevotella denticola
4 reactions and 7 genes.
The model file names no subsystems; reactions are grouped by the subsystem or pathway that their identifiers have in BiGG, VMH, KEGG or MetaCyc, so a group may be only a fragment of its pathway.
The model names genes by KEGG entries, such as pdn:HMPREF9137_0071. These are probably homologs, not this organism's own genes.

1. Cytosol Aminopeptidase (rxn31689_c), EC 3.4.11.1, 3.4.11.2, 3.4.11.23
   R-S-Cysteinylglycine + H2O <-> R-S-Alanine + Glycine  (cytosol)
   Genes: pdn:HMPREF9137_0071 or pdn:HMPREF9137_1691 or asx:CDL62_03600 or nco:AAW31_09975

2. L-cysteinylglycine dipeptidase (rxn32991_c), EC 3.4.11.1, 3.4.11.2, 3.4.11.23
   Cys-Gly + H2O <-> Glycine + L-Cysteine  (cytosol)
   Genes: pdn:HMPREF9137_0071 or pdn:HMPREF9137_1691 or asx:CDL62_03600 or nco:AAW31_09975

3. GLUTATHIONE PEROXIDASE 6 (rxn33349_c), EC 1.11.1.9
   H2O2 + 2 GSH -> 2 H2O + Oxidized glutathione  (cytosol)
   Genes: thl:TEH_02660 or pdn:HMPREF9137_0089 or pdn:HMPREF9137_1124

4. Glutathione Hydrolase (rxn23048_c), EC 2.3.2.2, 3.4.19.13
   H2O + GSH <-> L-Glutamate + Cys-Gly  (cytosol)